# Homologous recombination - Exiguobacterium sp. AT1b
KEGG pathway eat03440
Organism: Exiguobacterium sp. AT1b (Prokaryotes > Bacteria > Bacilli > Exiguobacterium)
Genes are placed on KEGG's reference pathway by orthology. The organism may not use every step.
Class: Genetic Information Processing > Replication and repair

Genes
* EAT1b_2700: single-stranded-DNA-specific exonuclease RecJ [K07462; EC 3.1.-.-]
* EAT1b_1746: single-strand binding protein [K03111]
* EAT1b_1727: DNA replication and repair protein RecF [K03629]
* EAT1b_0595: DNA repair protein RecO [K03584]
* EAT1b_1709: recombination protein RecR [K06187]
* EAT1b_0429: recA protein [K03553]
* EAT1b_0662: DNA polymerase I [K02335; EC 2.7.7.7]
* EAT1b_2691: Holliday junction DNA helicase RuvA [K03550]
* EAT1b_2692: Holliday junction DNA helicase RuvB [K03551; EC 5.6.2.4]
* EAT1b_2881: ATP-dependent DNA helicase RecG [K03655; EC 5.6.2.4]
* EAT1b_2721: helicase, RecD/TraA family [K03581; EC 3.1.11.5]
* EAT1b_0674: DNA polymerase III, alpha subunit [K02337; EC 2.7.7.7]
* EAT1b_2951: DNA polymerase III, alpha subunit [K03763; EC 2.7.7.7]
* EAT1b_1729: DNA polymerase III, beta subunit [K02338; EC 2.7.7.7]
* EAT1b_1711: DNA polymerase III, subunits gamma and tau [K02343; EC 2.7.7.7]
* EAT1b_0627: DNA polymerase III, delta subunit [K02340; EC 2.7.7.7]
* EAT1b_1704: DNA-directed DNA polymerase [K02341; EC 2.7.7.7]
* EAT1b_0356: Exonuclease RNase T and DNA polymerase III [K02342; EC 2.7.7.7]
* EAT1b_2866: primosomal protein N' [K04066; EC 5.6.2.4]
